One subsystem of Peptostreptococcus_stomatis_DSM_17678 (opencobra/cobratoolbox), a genome-scale metabolic model of Peptostreptococcus stomatis DSM 17678: 6 reactions and 6 genes.

1. glutamate racemase, EC 5.1.1.3
   D-Glutamate <=> L-glutamate(1-)  (cytosol)
   Genes: 596315.3.peg.88

2. glutamine synthetase, EC 6.3.1.2
   Ammonium + L-glutamate(1-) + ATP => proton + ADP + hydrogenphosphate + L-glutamine  (cytosol)
   Genes: 596315.3.peg.127

3. L-Glutamate:NADP+ oxidoreductase (transaminating)
   2 L-glutamate(1-) + Nicotinamide adenine dinucleotide phosphate <=> proton + 2-Oxoglutarate + Nicotinamide adenine dinucleotide phosphate - reduced + L-glutamine  (cytosol)
   Genes: unknown gene and g.2602.peg.1685

4. glutamate synthase (NADPH), EC 1.4.1.13
   proton + 2-Oxoglutarate + Nicotinamide adenine dinucleotide phosphate - reduced + L-glutamine => 2 L-glutamate(1-) + Nicotinamide adenine dinucleotide phosphate  (cytosol)
   Genes: 596315.3.peg.855

5. Glutamate Decarboxylase, EC 4.1.1.15
   proton + L-glutamate(1-) => carbon dioxide + 4-Aminobutanoate  (cytosol)
   Genes: g.2602.peg.1172

6. glutamate dehydrogenase (NAD), EC 1.4.1.2, 1.4.1.3, 1.4.1.4
   Water + L-glutamate(1-) + Nicotinamide adenine dinucleotide => proton + Ammonium + 2-Oxoglutarate + Nicotinamide adenine dinucleotide - reduced  (cytosol)
   Genes: 596315.3.peg.556

Genes: 596315.3.peg.127, g.2602.peg.1172, 596315.3.peg.556, g.2602.peg.1685, 596315.3.peg.88, 596315.3.peg.855

Subsystem: Glutamate metabolism